Nucleotide salvage pathway in Escherichia coli P0298942 10
Subsystem of AGORA2 Escherichia coli P0298942 10, a genome-scale metabolic model of Escherichia coli P0298942 10, version 2.01. It holds 4 reactions and 4 genes.

- Adenine + 5-Phospho-alpha-D-ribose 1-diphosphate => AMP + Diphosphate in the cytosol. Adenine Phosphoribosyltransferase (EC 2.4.2.7, 2.4.2.8), encoded by ECP029894210_RS04420.
- Guanine + 5-Phospho-alpha-D-ribose 1-diphosphate => GMP + Diphosphate in the cytosol. Guanine Phosphoribosyltransferase (EC 2.4.2.22, 2.4.2.7, 2.4.2.8), encoded by ECP029894210_RS02595 or ECP029894210_RS03315.
- Hypoxanthine + 5-Phospho-alpha-D-ribose 1-diphosphate => IMP + Diphosphate in the cytosol. Hypoxanthine Phosphoribosyltransferase (Hypoxanthine) (EC 2.4.2.8), encoded by ECP029894210_RS02595.
- 5-Phospho-alpha-D-ribose 1-diphosphate + uracil => Diphosphate + UMP in the cytosol. uracil phosphoribosyltransferase (EC 2.4.2.9), encoded by unknown gene and ECP029894210_RS15290.

Genes: ECP029894210_RS04420, ECP029894210_RS02595, ECP029894210_RS03315, ECP029894210_RS15290